iJSPcarbinolicus (SophiaSantos/DesignOptimizationMicrobialCommunities): Galactose metabolism
Organism: an organism or community that the file does not name
3 reactions and 2 genes.
The model file names no subsystems; reactions are grouped by the subsystem or pathway that their identifiers have in BiGG, VMH, KEGG or MetaCyc, so a group may be only a fragment of its pathway.

1. Galactosylglycerol galactohydrolase (GGGH), EC 3.2.1.22
   H2O + gdpglc <=> glc-D + GDP C10H12N5O11P2 + H+  (cytosol)
   Genes: Pcar_1795

2. Galactose 1 phosphate uridylyltransferase (GALT), EC 2.7.7.10, 2.7.7.64
   UTP C9H11N2O15P3 + H+ + Alpha-D-Galactose 1-phosphate <=> Diphosphate + UDPgalactose  (cytosol)
   Genes: Pcar_2956

3. GALU
   UTP C9H11N2O15P3 + H+ + D-Glucose 1-phosphate <=> Diphosphate + UDPglucose  (cytosol)